Reactions with no subsystem in Bacillus megaterium (strain DSM 319) (part 7 of 7)
Subsystem of Path2Models BMID000000141574, a genome-scale metabolic model of Bacillus megaterium (strain DSM 319). It holds 881 reactions and 720 genes.

744. MNXR61660_i, EC 3.1.27.1, 3.1.27.5
   RNA + H2O ⇌ a 3' phosphooligonucleotide + nucleoside 3'-phosphate  (intracellular)
   Genes: MetaCyc_GIVX_1320_MONOMER

745. MNXR61669_i, EC 3.1.31.1
   H2O + polynucleotide ⇌ a 3' phosphooligonucleotide + nucleoside 3'-phosphate  (intracellular)
   Genes: MetaCyc_GIVX_2874_MONOMER

746. Nucleoside-2',3'-cyclic-phosphate 3'-nucleotidohydrolase (MNXR56468_i), EC 3.1.4.16
   H2O + a nucleoside 2',3'-cyclic phosphate ⇌ H(+) + nucleoside 3'-phosphate  (intracellular)
   Genes: MetaCyc_GIVX_2688_MONOMER

747. NTP phosphohydrolase (MNXR6657_i), EC 3.6.1.15, 3.6.4.13
   H2O + ribonucleoside triphosphate ⇌ 2 H(+) + ribonucleoside diphosphate + phosphate  (intracellular)
   Genes: MetaCyc_GIVX_4854_MONOMER

748. NTP:deoxycitidine 5'-phosphotransferase (MNXR8280_i), EC 2.7.1.74
   2 H(+) + dCMP(2-) + ribonucleoside diphosphate ⇌ ribonucleoside triphosphate + 2'-deoxycytidine  (intracellular)
   Genes: MetaCyc_GIVX_19_MONOMER

749. ATP:nucleoside-diphosphate phosphotransferase (MNXR8314_i), EC 2.7.4.6
   H(+) + ATP + ribonucleoside diphosphate ⇌ ribonucleoside triphosphate + ADP  (intracellular)
   Genes: MetaCyc_GIVX_4314_MONOMER

750. MNXR20176_i, EC 6.3.4.15
   a biotinylated [BCCP monomer] + diphosphate(3-) + AMP ⇌ a [biotin-carboxyl-carrier protein monomer] + ATP + biotin  (intracellular)
   Genes: MetaCyc_GIVX_5187_MONOMER or MetaCyc_GIVX_1370_MONOMER

751. MNXR24844_i, EC 2.7.7.72
   ATP + a tRNA precursor + 2 CTP(3-) ⇌ 3 diphosphate(3-) + a tRNA containing a 3' CCA end  (intracellular)
   Genes: MetaCyc_GIVX_1369_MONOMER

752. diphosphate phosphohydrolase (MNXR4373_i), EC 3.6.1.1
   H(+) + 2 phosphate ⇌ diphosphate(3-) + H2O  (intracellular)
   Genes: MetaCyc_GIVX_2499_MONOMER or MetaCyc_GIVX_5061_MONOMER

753. MNXR20434_i, EC 2.7.7.42
   ATP + a glutamine synthase ⇌ diphosphate(3-) + adenylyl-glutamine synthase  (intracellular)
   Genes: MetaCyc_GIVX_555_MONOMER

754. MNXR57101_i, EC 2.7.6.2
   H(+) + AMP + Thiamine diphosphate ⇌ ATP + thiamine(1+)  (intracellular)
   Genes: MetaCyc_GIVX_4219_MONOMER

755. MNXR5047_i, EC 3.1.3.2
   H2O + thiamine(1+) monophosphate(2-) ⇌ thiamine(1+) + phosphate  (intracellular)

756. MNXR22346_i, EC 3.1.2.-
   H2O + 3-[(3aS,4S,5R,7aS)-5-hydroxy-7a-methyl-1-oxo-octahydro-1H-inden-4-yl]-3-oxopropanoyl-CoA ⇌ H(+) + 3-[(3aS,4S,5R,7aS)-5-hydroxy-7a-methyl-1-oxo-octahydro-1H-indene-4-carboxylate + acetyl-CoA(4-)  (intracellular)

757. MNXR19372_i, EC 2.3.1.128
   CoA + a ribosomal protein-N-acetyl-L-alanine ⇌ acetyl-CoA(4-) + a ribosomal protein-L-alanine  (intracellular)
   Genes: MetaCyc_GIVX_252_MONOMER

758. MNXR62028_i, EC 2.3.1.9
   CoA + 2-methylacetoacetyl-CoA(4-) ⇌ acetyl-CoA(4-) + propanoyl-CoA  (intracellular)
   Genes: MetaCyc_GIVX_2333_MONOMER or MetaCyc_GIVX_2484_MONOMER or MetaCyc_GIVX_4393_MONOMER or MetaCyc_GIVX_4991_MONOMER or MetaCyc_GIVX_5171_MONOMER

759. MNXR62625_i, EC 2.3.1.9
   CoA + β-ketovaleryl-CoA ⇌ acetyl-CoA(4-) + propanoyl-CoA  (intracellular)
   Genes: MetaCyc_GIVX_2333_MONOMER or MetaCyc_GIVX_2484_MONOMER or MetaCyc_GIVX_4393_MONOMER or MetaCyc_GIVX_4991_MONOMER or MetaCyc_GIVX_5171_MONOMER

760. Acetyl-CoA:2-deoxystreptamine-antibiotic N3'-acetyltransferase (MNXR56842_i), EC 2.3.1.81
   CoA + N(3')-acetyl-2-deoxystreptamine antibiotic ⇌ a 2-deoxystreptamine antibiotic + acetyl-CoA(4-)  (intracellular)
   Genes: MetaCyc_GIVX_3116_MONOMER

761. MNXR10776_i, EC 3.1.1.13, 3.1.1.2, 3.1.1.3
   H(+) + butyrate + 1,2-dibutyrin ⇌ tributyrin + H2O  (intracellular)
   Genes: MetaCyc_GIVX_3757_MONOMER

762. MNXR61518_i, EC 2.4.1.109
   a dolichyl β-D-mannosyl phosphate + protein polypeptide chain ⇌ a dolichyl phosphate + an O-D-mannosyl-protein  (intracellular)
   Genes: MetaCyc_GIVX_2070_MONOMER

763. MNXR61766_i, EC 3.4.19.5
   H2O + protein polypeptide chain ⇌ aspartate(1-) + protein polypeptide chain  (intracellular)
   Genes: MetaCyc_GIVX_1603_MONOMER

764. Phosphoprotein phosphohydrolase (MNXR59120_i), EC 3.1.3.16
   H2O + a phosphoprotein ⇌ protein polypeptide chain + phosphate  (intracellular)
   Genes: MetaCyc_GIVX_4223_MONOMER or MetaCyc_GIVX_84_MONOMER

765. ATP:protein phosphotransferase (MNXR59119_i), EC 2.7.1.13, 2.7.11.1, 2.7.11.10, 2.7.11.11, 2.7.11.12, 2.7.11.13, 2.7.11.17, 2.7.11.21, 2.7.11.22, 2.7.11.24, 2.7.11.25, 2.7.11.30, 2.7.11.8, 2.7.11.9, 2.7.12.1, 2.7.12.2
   ATP + protein polypeptide chain ⇌ a phosphoprotein + ADP  (intracellular)
   Genes: MetaCyc_GIVX_86_MONOMER or MetaCyc_GIVX_225_MONOMER or MetaCyc_GIVX_228_MONOMER or MetaCyc_GIVX_444_MONOMER or MetaCyc_GIVX_4016_MONOMER or MetaCyc_GIVX_4222_MONOMER or MetaCyc_GIVX_1710_MONOMER or MetaCyc_GIVX_4378_MONOMER

766. MNXR62085_i, EC 2.4.2.29
   H(+) + queuine + a guanine34 in tRNA ⇌ guanine + queuosine at position 34 of a tRNA  (intracellular)
   Genes: MetaCyc_GIVX_1257_MONOMER or MetaCyc_GIVX_4626_MONOMER

767. MNXR49556_i
   an epoxyqueuosine34 in tRNA ⇌ queuosine at position 34 of a tRNA  (intracellular)
   Genes: MetaCyc_GIVX_441_MONOMER

768. MNXR23436_i
   H2O + hypoxanthine ⇌ 6,8-dihydroxypurine  (intracellular)

769. MNXR23439_i
   H2O + 8-hydroxypurine ⇌ 6,8-dihydroxypurine  (intracellular)

770. MNXR63612_i
   H2O + 6,8-dihydroxypurine ⇌ 4 H(+) + urate  (intracellular)

771. MNXR23440_i
   H2O + 7H-purine ⇌ 2 H(+) + hypoxanthine  (intracellular)

772. ATP:3'-dephospho-CoA 5-triphosphoribosyltransferase (MNXR55961_i), EC 2.7.8.25
   adenine + 2'-(5''-triphosphoribosyl)-3'-dephospho-CoA ⇌ ATP + 3'-dephospho-CoA(2-)  (intracellular)
   Genes: MetaCyc_GIVX_798_MONOMER

773. MNXR21667_i, EC 2.4.2.1
   5'-chloro-5'-deoxyadenosine + phosphate ⇌ 5-chloro-5-deoxyribose 1-phosphate + adenine  (intracellular)
   Genes: MetaCyc_GIVX_4010_MONOMER or MetaCyc_GIVX_4381_MONOMER

774. MNXR21687_i, EC 2.4.2.1
   5'-deoxy-5'-fluoroadenosine + phosphate ⇌ 5-fluoro-5-deoxy-D-ribose-1-phosphate + adenine  (intracellular)
   Genes: MetaCyc_GIVX_4010_MONOMER or MetaCyc_GIVX_4381_MONOMER

775. MNXR24028_i, EC 1.20.4.1
   H2O + arsenite(1-) + an oxidized glutaredoxin ⇌ a reduced glutaredoxin + arsenate(2-)  (intracellular)
   Genes: MetaCyc_GIVX_1727_MONOMER or MetaCyc_GIVX_3627_MONOMER

776. MNXR62752_i, EC 2.3.1.200
   a [lipoyl-carrier protein] N6-lipoyl-L-lysine + glycine cleavage system lipoyl carrier ⇌ a [glycine-cleavage complex H protein] N6-lipoyl-L-lysine + lipoylprotein  (intracellular)

777. MNXR61487_i, EC 2.1.1.63
   a DNA containing 6-O-methylguanine + peptidyl-cysteine ⇌ DNA (without 6-O-methylguanine) + a protein-S-methyl-L-cysteine  (intracellular)
   Genes: MetaCyc_GIVX_1228_MONOMER or MetaCyc_GIVX_3366_MONOMER

778. MNXR23192_i
   H(+) + HSO(3)(-) ⇌ HSO(3)(-)  (intracellular)

779. Oxaloacetate keto-enol-isomerase (MNXR6706_i), EC 5.3.2.2
   oxaloacetate ⇌ oxaloacetate  (intracellular)
   Genes: MetaCyc_GIVX_510_MONOMER

780. hydrogen:ferredoxin oxidoreductase (MNXR56779_i), EC 1.12.7.2, 1.12.99.-
   2 H(+) + reduced ferredoxin ⇌ oxidized ferredoxin + H2  (intracellular)

781. MNXR9881_i, EC 3.6.1.5
   2 H2O + CTP(3-) ⇌ H(+) + 2 H(+) + CMP + 2 phosphate  (intracellular)

782. GTP 7,8-8,9-dihydrolase (MNXR2834_i), EC 3.5.4.16
   H2O + GTP ⇌ H(+) + formate + 7,8-dihydroneopterin 3'-triphosphate(4-)  (intracellular)
   Genes: MetaCyc_GIVX_1089_MONOMER or MetaCyc_GIVX_4319_MONOMER

783. MNXR37108_i, EC 6.3.2.17
   a tetrahydrofolate-glutamate + ATP + L-glutamate ⇌ a tetrahydrofolate-glutamate + ADP + phosphate  (intracellular)
   Genes: MetaCyc_GIVX_4662_MONOMER

784. MNXR22733_i, EC 3.5.4.9
   5,10-methenyl-tetrahydropteroyl-[γ-Glu](n) + H2O ⇌ an N10-formyl-tetrahydrofolate  (intracellular)
   Genes: MetaCyc_GIVX_2060_MONOMER

785. MNXR37935_i, EC 6.3.2.17
   a 5,10-methylene-tetrahydrofolate + ATP + L-glutamate ⇌ a 5,10-methylene-tetrahydrofolate + ADP + phosphate  (intracellular)
   Genes: MetaCyc_GIVX_4662_MONOMER

786. MNXR63001_i
   L-glutamate + N-acetylglutaminylglutamine amide ⇌ L-glutamine zwitterion + N-acetylglutaminylglutamine  (intracellular)
   Genes: MetaCyc_GIVX_16_MONOMER or MetaCyc_GIVX_1831_MONOMER

787. MNXR62226_i, EC 4.1.2.25
   glycolaldehyde + 2-amino-6-(hydroxymethyl)-7,8-dihydropteridin-4-ol ⇌ 7,8-dihydromonapterin  (intracellular)
   Genes: MetaCyc_GIVX_96_MONOMER

788. MNXR22505_i, EC 4.3.2.1
   L-canavanine + fumarate(2-) ⇌ canavaninosuccinate  (intracellular)
   Genes: MetaCyc_GIVX_4775_MONOMER

789. MNXR22800_i
   2 a biotinylated [BCCP monomer] ⇌ a biotinylated [BCCP dimer]  (intracellular)

790. citrate hydroxymutase (MNXR30608_i), EC 4.2.1.3
   isocitrate(3-) ⇌ citrate  (intracellular)
   Genes: BMD_2546

791. 3-isopropylmalate dehydratase (MNXR6217_i), EC 4.2.1.33
   (2S)-2-isopropylmalate(2-) ⇌ (2R,3S)-3-isopropylmalate(2-)  (intracellular)
   Genes: BMD_4681 or BMD_4680 or MetaCyc_GIVX_4680_MONOMER or MetaCyc_GIVX_4681_MONOMER

792. MNXR20621_i, EC 1.11.1.7
   2 H2O + 2 a phenoxyl radical of a phenolic donor ⇌ a phenolic donor + hydrogen peroxide  (intracellular)
   Genes: MetaCyc_GIVX_416_MONOMER

793. RXN-14006
   S-methyl-5-thio-D-ribulose 1-phosphate(2-) ⇌ 1-methylthio-xylulose 5-phosphate: C6H11O7PS  (intracellular)

794. MNXR22021_i, EC 3.1.1.1
   H2O + salicyl-6-hydroxy-2-cyclohexene-on-oyl ⇌ H(+) + salicyl alcohol + 6-hydroxy-2-cyclohexen-one-carboxylate  (intracellular)
   Genes: MetaCyc_GIVX_488_MONOMER or MetaCyc_GIVX_2256_MONOMER or MetaCyc_GIVX_2999_MONOMER or MetaCyc_GIVX_5032_MONOMER

795. MNXR22022_i, EC 3.1.1.1
   H2O + benzyl-6-hydroxy-2-cyclohexene-on-oyl ⇌ H(+) + benzyl alcohol + 6-hydroxy-2-cyclohexen-one-carboxylate  (intracellular)
   Genes: MetaCyc_GIVX_488_MONOMER or MetaCyc_GIVX_2256_MONOMER or MetaCyc_GIVX_2999_MONOMER or MetaCyc_GIVX_5032_MONOMER

796. MNXR63871_i
   ADP + single-stranded DNA + phosphate ⇌ a supercoiled duplex DNA + ATP  (intracellular)
   Genes: MetaCyc_GIVX_288_MONOMER or MetaCyc_GIVX_743_MONOMER or MetaCyc_GIVX_2212_MONOMER or MetaCyc_GIVX_4212_MONOMER or MetaCyc_GIVX_4347_MONOMER or MetaCyc_GIVX_4602_MONOMER or MetaCyc_GIVX_5251_MONOMER

797. MNXR62919_i, EC 3.1.3.27
   H2O + phosphatidylglycerophosphate (1-octadecenoyl(9Z), 2-palmitoyl) ⇌ phosphate + 1-18:1-2-16:0-phosphatidylglycerol  (intracellular)

798. MNXR62102_i, EC 2.5.1.17
   ATP + cob(I)yrinate a,c-diamide ⇌ adenosylcob(III)yrinate a,c-diamide + triphosphate(4-)  (intracellular)
   Genes: MetaCyc_GIVX_1957_MONOMER or MetaCyc_GIVX_2594_MONOMER

799. MNXR19817_i, EC 3.2.2.24
   ADP-D-ribosyl-(dinitrogen reductase) ⇌ a dinitrogen reductase + ADP-D-ribose  (intracellular)
   Genes: MetaCyc_GIVX_2729_MONOMER

800. 1,2-diacyl-sn-glycerol-3-diphosphate phosphohydrolase (MNXR8852_i), EC 3.1.3.81
   H2O + 1,2-diacyl-sn-glycerol 3-diphosphate ⇌ H(+) + a 1,2-diacylglycerol-3-phosphate + phosphate  (intracellular)
   Genes: MetaCyc_GIVX_597_MONOMER or MetaCyc_GIVX_4013_MONOMER or MetaCyc_GIVX_4845_MONOMER or MetaCyc_GIVX_5014_MONOMER

801. MNXR20567_i, EC 2.7.1.59
   H(+) + N-acetyl-D-glucosamine 6-phosphate + ADP ⇌ N-acetyl-beta-D-glucosamine + ATP  (intracellular)

802. MNXR63873_i, EC 2.7.7.-
   single-stranded DNA ⇌ a short RNA Segment  (intracellular)
   Genes: MetaCyc_GIVX_4529_MONOMER or MetaCyc_GIVX_4986_MONOMER

803. MNXR37688_i, EC 6.2.1.26
   ADP + phosphate + 4-(2'-carboxyphenyl)-4-oxobutyryl-CoA ⇌ CoA + 2-succinatobenzoate + ATP  (intracellular)
   Genes: MetaCyc_GIVX_4874_MONOMER

804. MNXR24190_i, EC 6.5.1.-
   a 3' half-tRNA molecule with a hydroxyl on its 5' end ⇌ a ligated tRNA  (intracellular)
   Genes: MetaCyc_GIVX_747_MONOMER or MetaCyc_GIVX_4825_MONOMER

805. MNXR19655_i, EC 3.1.22.4
   DNA combined with exogenous DNA to form a recombinational junction ⇌ resolution of recombinational junction formation of two intact strands  (intracellular)
   Genes: MetaCyc_GIVX_4595_MONOMER

806. MNXR24139_i, EC 3.2.2.23
   an AP(apurinic or apyrimidinic) site created by glycosylic bond cleavage ⇌ a damaged DNA (purine or pyrimidine)  (intracellular)
   Genes: MetaCyc_GIVX_4749_MONOMER

807. AMINOPARATHION-PHOSPHATASE-RXN
   amino-parathion: C10H16NO3PS + H2O ⇌ H(+) + diethylthiophosphate + 4-aminophenol  (intracellular)
   Genes: MetaCyc_GIVX_3415_MONOMER

808. MNXR9339_i, EC 3.1.3.73
   H2O + adenosylcobalamin 5'-phosphate ⇌ adenosylcobalamin + phosphate  (intracellular)
   Genes: MetaCyc_GIVX_1955_MONOMER

809. ATP:1,6-anhydro-N-acetylmuramate 6-phosphotransferase (MNXR726_i), EC 2.7.1.170
   H2O + 1,6-anhydro-N-acetyl-beta-muramate + ATP ⇌ H(+) + N-acetyl-beta-muramate 6-phosphate + ADP  (intracellular)
   Genes: MetaCyc_GIVX_1021_MONOMER

810. MNXR11325_i, EC 2.7.8.26
   H(+) + GMP(3-) + adenosylcobalamin 5'-phosphate ⇌ adenosylcobinamide-GDP + alpha-ribazole 5'-phosphate(2-)  (intracellular)
   Genes: MetaCyc_GIVX_1954_MONOMER

811. MNXR23433_i, EC 3.1.8.1
   H2O + parathion-methyl ⇌ 2 H(+) + dimethylthiophosphate + 4-nitrophenolate  (intracellular)
   Genes: MetaCyc_GIVX_3415_MONOMER

812. MNXR61609_i, EC 2.7.1.156
   H(+) + a purine diphosphate + adenosylcobinamide phosphate(1-) ⇌ a purine triphosphate + adenosylcobinamide  (intracellular)
   Genes: MetaCyc_GIVX_1953_MONOMER

813. MNXR61842_i, EC 6.3.1.10
   H(+) + adenosylcobinamide + ADP + phosphate ⇌ 1-amino-propan-2-ol + ATP + adenosylcobyrate  (intracellular)
   Genes: MetaCyc_GIVX_1951_MONOMER

814. MNXR19906_i, EC 3.4.21.88
   cleaved repressor LexA ⇌ repressor LexA  (intracellular)
   Genes: MetaCyc_GIVX_4077_MONOMER

815. MNXR63918_i, EC 3.1.2.-
   H2O + 3-trans,5-cis-tetradecadienoyl-CoA ⇌ H(+) + CoA + 3-trans,5-cis-tetradecadienoate  (intracellular)

816. MNXR61929_i, EC 4.1.99.3
   cyclobutadipyrimidine ⇌ DNA-Adjacent-Pyrimidines  (intracellular)
   Genes: MetaCyc_GIVX_4057_MONOMER

817. MNXR63919_i
   3-trans,5-cis-tetradecadienoyl-CoA ⇌ 2-trans,5-cis-tetradecadienoyl-CoA  (intracellular)

818. MNXR24269_i
   H2O + 2-trans,5-cis-tetradecadienoyl-CoA ⇌ 3-hydroxy-5-cis-tetradecenoyl-CoA  (intracellular)
   Genes: MetaCyc_GIVX_4992_MONOMER

819. MNXR32942_i, EC 5.3.1.5
   aldehydo-D-xylose ⇌ D-xylulose  (intracellular)
   Genes: MetaCyc_GIVX_1858_MONOMER

820. MNXR5372_i, EC 2.7.1.17
   H(+) + D-xylulose 5-phosphate(2-) + ADP ⇌ ATP + D-xylulose  (intracellular)
   Genes: MetaCyc_GIVX_1859_MONOMER or MetaCyc_GIVX_3532_MONOMER

821. MNXR24206_i, EC 2.7.7.-
   an insertion sequence element IS30 ⇌ an insertion sequence IS30 with integrated transposon  (intracellular)
   Genes: MetaCyc_GIVX_2670_MONOMER

822. MNXR61477_i, EC 3.8.1.10, 3.8.1.2
   H2O + an (S)-2-haloacid ⇌ (R)-2-hydroxyacid + halide  (intracellular)
   Genes: MetaCyc_GIVX_1012_MONOMER or MetaCyc_GIVX_2016_MONOMER

823. MNXR62124_i
   (S)-4,5-dihydroxypentane-2,3-dione ⇌ (2R,4S)-2-methyl-2,4-dihydroxydihydrofuran-3-one  (intracellular)

824. MNXR62125_i
   H2O + (2R,4S)-2-methyl-2,4-dihydroxydihydrofuran-3-one ⇌ (2R,4S)-2-methyltetrahydrofuran-2,3,3,4-tetrol  (intracellular)

825. MNXR61542_i, EC 2.4.1.157
   H(+) + a 3-D-glucosyl-1,2-diacylglycerol + UDP ⇌ UDP-D-glucose(2-) + 1,2-diacyl-sn-glycerol  (intracellular)
   Genes: MetaCyc_GIVX_1644_MONOMER

826. MNXR64194_i, EC 2.4.1.52
   a prenyl-P-P-GlcNAc-ManNAc-P-Gro-(P-Gro)m-(Glc)n + UDP ⇌ a prenyl-P-P-GlcNAc-ManNAc-P-Gro-(P-Gro)n + UDP-D-glucose(2-)  (intracellular)

827. MNXR24798_i, EC 2.7.8.12
   a prenyl-P-P-GlcNAc-ManNAc-P-Gro-(P-Gro)n + CDP-glycerol(2-) ⇌ a prenyl-P-P-GlcNAc-ManNAc-P-Gro-(P-Gro)n + CMP  (intracellular)

828. MNXR20571_i, EC 5.1.3.8
   an N-acyl-D-mannosamine ⇌ an N-acyl-D-glucosamine  (intracellular)
   Genes: MetaCyc_GIVX_3487_MONOMER

829. MNXR56429_i, EC 3.1.3.3
   H(+) + serine zwitterion + phosphate ⇌ H(+) + O-phosphonatooxyserine(2-) + H2O  (intracellular)
   Genes: MetaCyc_GIVX_226_MONOMER or MetaCyc_GIVX_230_MONOMER

830. MNXR20475_i, EC 2.7.1.95
   H(+) + a kanamycin-3-phosphate + ADP ⇌ kanamycins + ATP  (intracellular)
   Genes: MetaCyc_GIVX_2322_MONOMER

831. MNXR20028_i, EC 4.2.99.18
   a 3'-terminal unsaturated sugar + a 5'-phosphopolynucleotide ⇌ a DNA containing abasic site  (intracellular)
   Genes: MetaCyc_GIVX_1381_MONOMER or MetaCyc_GIVX_3460_MONOMER

832. MNXR24138_i, EC 4.2.99.18
   a DNA containing a apyrimidinic site ⇌ a damaged DNA pyrimidine  (intracellular)
   Genes: MetaCyc_GIVX_1381_MONOMER or MetaCyc_GIVX_3460_MONOMER

833. MNXR49336_i, EC 5.2.1.8
   peptidylproline (ω = 180) ⇌ peptidylproline (ω = 0)  (intracellular)
   Genes: MetaCyc_GIVX_582_MONOMER or MetaCyc_GIVX_2008_MONOMER or MetaCyc_GIVX_4367_MONOMER or MetaCyc_GIVX_4678_MONOMER

834. MNXR48354_i, EC 5.4.99.12
   a tRNA pseudouridine38-40 ⇌ a tRNA uridine38-40  (intracellular)
   Genes: MetaCyc_GIVX_4135_MONOMER or MetaCyc_GIVX_165_MONOMER

835. MNXR21193_i, EC 4.1.99.14
   2 H(+) + (5R)-5,6-dihydro-5-(thymidin-7-yl)thymidine (in DNA) ⇌ thymidylyl-(3'-5')-thymidylate (in DNA)  (intracellular)
   Genes: MetaCyc_GIVX_2184_MONOMER

836. MNXR23438_i
   H2O + 7H-purine ⇌ 2 H(+) + 8-hydroxypurine  (intracellular)

837. MNXR2850_i, EC 5.3.1.12
   D-galacturonate ⇌ D-tagaturonate  (intracellular)
   Genes: MetaCyc_GIVX_3425_MONOMER

838. MNXR23466_i, EC 2.3.1.164
   H(+) + CoA + penicillin K + L-2-aminoadipate ⇌ isopenicillin N(1-) + H2O + octanoyl-CoA(4-)  (intracellular)
   Genes: MetaCyc_GIVX_2135_MONOMER

839. beta-Lactamhydrolase (MNXR37040_i), EC 3.5.2.6
   beta-lactam + H2O ⇌ a substituted β-amino acid  (intracellular)
   Genes: MetaCyc_GIVX_610_MONOMER or MetaCyc_GIVX_767_MONOMER or MetaCyc_GIVX_1721_MONOMER or MetaCyc_GIVX_2411_MONOMER or MetaCyc_GIVX_3363_MONOMER

840. MNXR61873_i, EC 3.1.1.29
   H2O + N-substituted aminoacyl-tRNA ⇌ an N-substituted amino acid + polynucleotide  (intracellular)
   Genes: MetaCyc_GIVX_70_MONOMER

841. MNXR62606_i, EC 3.1.1.29
   H2O + Asn-tRNA(Asn) ⇌ 2 H(+) + L-asparagine zwitterion + tRNA(Asn)  (intracellular)
   Genes: MetaCyc_GIVX_70_MONOMER

842. MNXR61658_i, EC 3.1.26.8
   5S rRNA precursor + 2 H2O ⇌ a mature 5S-rRNA + 2 oligonucleotide  (intracellular)
   Genes: MetaCyc_GIVX_57_MONOMER

843. MNXR20792_i
   (S)-4,5-dihydroxypentane-2,3-dione ⇌ (2S,4S)-2-methyl-2,4-dihydroxydihydrofuran-3-one  (intracellular)

844. MNXR20794_i
   H2O + (2S,4S)-2-methyl-2,4-dihydroxydihydrofuran-3-one ⇌ (2S,4S)-2-methyl-2,3,3,4-tetrahydroxytetrahydrofuran  (intracellular)

845. MNXR24228_i, EC 3.5.1.28
   GlcNAc-1,6-anhMurNAc-L-Ala-γ-D-Glu-DAP-D-Ala + H2O ⇌ N-acetyl-β-D-glucosamine(anhydrous)-N-acetylmuramate + L-alanyl-gamma-D-glutamyl-meso-diaminopimelate-D-alanine  (intracellular)
   Genes: MetaCyc_GIVX_169_MONOMER or MetaCyc_GIVX_1035_MONOMER or MetaCyc_GIVX_1066_MONOMER or MetaCyc_GIVX_2028_MONOMER or MetaCyc_GIVX_2031_MONOMER or MetaCyc_GIVX_3062_MONOMER or MetaCyc_GIVX_3168_MONOMER or MetaCyc_GIVX_4084_MONOMER or MetaCyc_GIVX_4615_MONOMER

846. MNXR56106_i
   H(+) + picolinate + H2O ⇌ 2-aminomuconic 6-semialdehyde  (intracellular)

847. MNXR63002_i
   2-Hydroxy-2,4-pentadienoate ⇌ (3Z)-2-oxopent-3-enoate  (intracellular)

848. MNXR24096_i, EC 1.14.13.105
   H(+) + 3-isopropenyl-6-oxoheptanoate ⇌ 7-hydroxy-4-isopropenyl-7-methyloxepan-2-one  (intracellular)

849. MNXR61838_i, EC 5.99.1.3
   ATP + double-stranded DNA ⇌ a negatively supercoiled DNA + ADP + phosphate  (intracellular)
   Genes: MetaCyc_GIVX_5_MONOMER or MetaCyc_GIVX_6_MONOMER

850. MNXR20040_i, EC 5.99.1.2
   a negatively supercoiled DNA ⇌ a relaxed DNA  (intracellular)
   Genes: MetaCyc_GIVX_2533_MONOMER or MetaCyc_GIVX_2534_MONOMER or MetaCyc_GIVX_2189_MONOMER or MetaCyc_GIVX_4189_MONOMER

851. MNXR64193_i, EC 2.7.8.-
   H(+) + 6-O-(1-glycerylphosphonato)-N-acetyl-beta-D-mannosaminyl-(1->4)-N-acetyl-beta-D-glucosaminyl undecaprenyl diphosphate + CMP ⇌ N-acetyl-beta-D-mannosaminyl-(1->4)-N-acetyl-D-glucosaminyl undecaprenyl diphosphate + CDP-glycerol(2-)  (intracellular)

852. MNXR20038_i, EC 5.3.4.1
   a protein with correct disulfide bonds ⇌ a protein with incorrect disulfide bonds  (intracellular)
   Genes: MetaCyc_GIVX_1497_MONOMER

853. MNXR19648_i, EC 3.1.21.2
   an AP(apurinic or apyrimidinic) site created by glycosylic bond cleavage ⇌ AP site removed from DNA  (intracellular)
   Genes: MetaCyc_GIVX_4520_MONOMER

854. MNXR2316_i, EC 6.3.3.2
   (6R)-5,10-methenyltetrahydrofolate + ADP + phosphate ⇌ (6S)-5-formyltetrahydrofolate(2-) + ATP  (intracellular)
   Genes: MetaCyc_GIVX_4492_MONOMER

855. MNXR20037_i, EC 5.3.3.14
   a cis-Δ3-decenoyl-[acp] ⇌ a trans-Δ2-decenoyl-[acp]  (intracellular)

856. MNXR24324_i, EC 3.1.13.1
   AMP + RNase II substrate with no poly-A tail ⇌ RNase II poly-A substrate mRNA  (intracellular)
   Genes: MetaCyc_GIVX_1320_MONOMER

857. MNXR20666_i, EC 3.1.3.48
   H2O + a protein-L-tyrosine phosphate ⇌ a [protein]-L-tyrosine + phosphate  (intracellular)
   Genes: MetaCyc_GIVX_372_MONOMER or MetaCyc_GIVX_1125_MONOMER or MetaCyc_GIVX_1129_MONOMER or MetaCyc_GIVX_5149_MONOMER

858. MNXR19561_i, EC 2.7.10.1, 2.7.10.2
   H(+) + ADP + a protein-L-tyrosine phosphate ⇌ ATP + a [protein]-L-tyrosine  (intracellular)
   Genes: MetaCyc_GIVX_1124_MONOMER

859. RXN-14026
   CMP + H2O ⇌ cytidine + phosphate  (intracellular)
   Genes: MetaCyc_GIVX_3178_MONOMER

860. MNXR20822_i, EC 2.3.1.-
   a (R)-3-hydroxycerotoyl-[acp] ⇌ a trans-hexacos-2-enoyl-[acp] + H2O  (intracellular)

861. MNXR62032_i, EC 5.1.99.1
   (S)-methylmalonyl-CoA ⇌ (R)-methylmalonyl-CoA  (intracellular)
   Genes: MetaCyc_GIVX_4413_MONOMER

862. MNXR10991_i, EC 3.5.2.2
   H(+) + N-carbamoylglycine ⇌ hydantoin + H2O  (intracellular)
   Genes: MetaCyc_GIVX_4408_MONOMER

863. MNXR61653_i, EC 3.1.26.11
   H2O + a tRNA precursor ⇌ mature tRNA + a single-stranded oligoribonucleotide  (intracellular)
   Genes: MetaCyc_GIVX_4402_MONOMER

864. D-ribose pyranase (MNXR17944_i), EC 5.-.-.-, 5.4.99.-, 5.5.1.n1
   beta-D-ribopyranose ⇌ beta-D-ribose  (intracellular)
   Genes: MetaCyc_GIVX_923_MONOMER

865. MNXR5448_i, EC 2.7.1.16
   H(+) + ADP + L-ribulose 5-phosphate(2-) ⇌ ATP + L-ribulose  (intracellular)

866. MNXR5440_i, EC 5.3.1.4
   L-ribulose ⇌ L-arabinopyranose  (intracellular)
   Genes: MetaCyc_GIVX_3530_MONOMER

867. MNXR24544_i, EC 2.3.1.-
   a (R)-3-hydroxylignoceroyl-[acp] ⇌ a trans-tetracos-2-enoyl-[acp] + H2O  (intracellular)

868. MNXR24494_i, EC 2.3.1.-
   a (R)-3-hydroxyarachidoyl-[acp] ⇌ a trans-eicos-2-enoyl-[acp] + H2O  (intracellular)

869. MNXR9193_i, EC 5.4.99.28
   a tRNA pseudouridine32 ⇌ a tRNA uridine32  (intracellular)
   Genes: MetaCyc_GIVX_527_MONOMER

870. MNXR9197_i, EC 5.4.99.20
   a 23S rRNA pseudouridine2457 ⇌ a 23S rRNA uridine2457  (intracellular)
   Genes: MetaCyc_GIVX_527_MONOMER

871. MNXR9199_i, EC 5.4.99.22
   a pseudouridine2605 in 23S rRNA ⇌ a 23S rRNA uridine2605  (intracellular)
   Genes: MetaCyc_GIVX_527_MONOMER

872. MNXR21745_i, EC 5.4.99.24
   a 23S rRNA pseudouridine955/2504/2580 ⇌ a 23S rRNA uridine955/2504/2580  (intracellular)
   Genes: MetaCyc_GIVX_527_MONOMER

873. MNXR9198_i, EC 5.4.99.21
   a 23S rRNA pseudouridine2604 ⇌ a uridine2604 in 23S rRNA  (intracellular)
   Genes: MetaCyc_GIVX_527_MONOMER

874. MNXR21744_i, EC 5.4.99.23
   a 23S rRNA pseudouridine1911/1915/1917 ⇌ a 23S rRNA uridine1911/1915/1917  (intracellular)
   Genes: MetaCyc_GIVX_527_MONOMER

875. BIOMASS_REACTION
   glycine + L-tyrosine zwitterion + L-aspartate(1-) + L-lysinium(1+) + L-threonine zwitterion + L-isoleucine zwitterion + L-leucine zwitterion + L-valine zwitterion + L-argininium(1+) + L-asparagine zwitterion + glutamate(1-) + L-glutamine zwitterion + L-proline + L-histidine zwitterion + L-alanine zwitterion + L-serine + L-cysteine zwitterion + L-methionine zwitterion + L-phenylalanine + L-tryptophan zwitterion + AMP + GMP(3-) + CMP + UMP(2-) + dAMP + dGMP(2-) + dCMP(2-) + dTMP + glycogen + ATP → ADP + phosphate + biomass  (biomass)

876. MNXR19827_i, EC 3.4.11.-, 3.4.11.2, 3.4.21.-
   polypeptide ⇌ 2 polypeptide  (intracellular)
   Genes: MetaCyc_GIVX_5240_MONOMER

877. MNXR22554_i, EC 3.5.3.1
   H(+) + urea + L-canaline ⇌ L-canavanine + H2O  (intracellular)
   Genes: MetaCyc_GIVX_185_MONOMER or MetaCyc_GIVX_3891_MONOMER

878. MNXR63848_i, EC 3.2.1.26
   H2O + beta-D-fructofuranoside ⇌ beta-D-fructofuranose + beta-D-fructofuranoside  (intracellular)
   Genes: MetaCyc_GIVX_1566_MONOMER or MetaCyc_GIVX_3758_MONOMER or MetaCyc_GIVX_3852_MONOMER

879. MNXR20759_i, EC 5.3.2.5
   H(+) + 5-(methylsulfanyl)-2,3-dioxopentyl phosphate(2-) ⇌ 5-(methylsulfanyl)-2,3-dioxopentyl phosphate(2-)  (intracellular)
   Genes: MetaCyc_GIVX_1234_MONOMER or MetaCyc_GIVX_2485_MONOMER

880. MNXR61633_i, EC 3.1.1.75
   (R)-3-hydroxybutanoate + a poly-β-hydroxybutyrate ⇌ H2O + a poly-β-hydroxybutyrate  (intracellular)
   Genes: MetaCyc_GIVX_477_MONOMER or MetaCyc_GIVX_1841_MONOMER or MetaCyc_GIVX_3395_MONOMER

881. MNXR20651_i, EC 2.7.4.1
   ATP + long chain polyphosphate ⇌ long chain polyphosphate + ADP  (intracellular)
   Genes: MetaCyc_GIVX_1300_MONOMER